Pyrimidine metabolism in an organism or community that the file does not name
Subsystem of bin88.mdl (vicru93/Community-scale-metabolic-modelling-in-AD), a genome-scale metabolic model of an organism or community that the file does not name. It holds 33 reactions and 39 genes.
The model file names no subsystems; reactions are grouped by the subsystem or pathway that their identifiers have in BiGG, VMH, KEGG or MetaCyc, so a group may be only a fragment of its pathway.

- ATP + CMP + H+ <-> ADP + CDP in the cytosol. ATP:CMP phosphotransferase (EC 2.7.4.25, 2.7.4.14), encoded by bin88.fa_assembly.RAST.CDS.2023 and bin88.fa_assembly.RAST.CDS.2023_mRNA. Rhea 11603, 11601; KEGG R00512; MetaNetX MNXR97047.
- ATP + CDP <-> ADP + CTP in the cytosol. ATP:CDP phosphotransferase (EC 2.7.4.6), encoded by bin88.fa_assembly.RAST.CDS.1264 and bin88.fa_assembly.RAST.CDS.1264_mRNA. Rhea 25238, 25240; KEGG R00570; MetaNetX MNXR101936.
- H2O + CTP -> PPi + CMP + 2 H+ in the cytosol. CTP diphosphohydrolase (diphosphate-forming) (EC 3.6.1.65, 3.6.1.8, 3.6.1.-), encoded by bin88.fa_assembly.RAST.CDS.2894 and bin88.fa_assembly.RAST.CDS.2894_mRNA. Rhea 27763, 27765; KEGG R00515; MetaNetX MNXR102053.
- CDP + trdrd -> H2O + dCDP + trdox in the cytosol. 2'-Deoxycytidine diphosphate:oxidized-thioredoxin 2'-oxidoreductase (EC 1.17.4.1), no gene assigned. Rhea 28041, 28040; KEGG R02024; MetaNetX MNXR104064.
- ATP + dCDP <-> ADP + dCTP in the cytosol. ATP:dCDP phosphotransferase (EC 2.7.4.6), encoded by bin88.fa_assembly.RAST.CDS.1264 and bin88.fa_assembly.RAST.CDS.1264_mRNA. Rhea 27681, 27679; KEGG R02326; MetaNetX MNXR101939.
- ATP + H+ + dCMP <-> ADP + dCDP in the cytosol. ATP:dCMP phosphotransferase (EC 2.7.4.25, 2.7.4.14), encoded by bin88.fa_assembly.RAST.CDS.2023 and bin88.fa_assembly.RAST.CDS.2023_mRNA. Rhea 25097, 25095; KEGG R01665; MetaNetX MNXR97053.
- NADPH + H+ + trdox <-> NADP + trdrd in the cytosol. NADPH:oxidized-thioredoxin oxidoreductase (EC 1.6.4.5, 1.8.1.9), encoded by bin88.fa_assembly.RAST.CDS.2446_mRNA and bin88.fa_assembly.RAST.CDS.2446. Rhea 20348; KEGG R02016; MetaNetX MNXR104766.
- ATP + 2'-Deoxy-5-hydroxymethylcytidine-5'-diphosphate -> ADP + 2'-Deoxy-5-hydroxymethylcytidine-5'-triphosphate in the cytosol. ATP:2'-deoxy-5-hydroxymethylcytidine-5'-diphosphate phosphotransferase (EC 2.7.4.6), encoded by bin88.fa_assembly.RAST.CDS.1264 and bin88.fa_assembly.RAST.CDS.1264_mRNA. KEGG R00139; MetaNetX MNXR106405.
- H2O + dCMP -> Phosphate + Deoxycytidine in the cytosol. 2'-Deoxycytidine 5'-monophosphate phosphohydrolase (EC 3.1.3.5, 3.1.3.-), encoded by (bin88.fa_assembly.RAST.CDS.2089 and bin88.fa_assembly.RAST.CDS.2089_mRNA) or (bin88.fa_assembly.RAST.CDS.3019 and bin88.fa_assembly.RAST.CDS.3105_mRNA and bin88.fa_assembly.RAST.CDS.3019_mRNA and bin88.fa_assembly.RAST.CDS.999_mRNA and bin88.fa_assembly.RAST.CDS.3105 and bin88.fa_assembly.RAST.CDS.999). Rhea 29364, 29366; KEGG R01664; MetaNetX MNXR102033.
- H2O + S-Dihydroorotate <-> H+ + N-Carbamoyl-L-aspartate in the cytosol. (S)-Dihydroorotate amidohydrolase (EC 3.5.2.3), encoded by bin88.fa_assembly.RAST.CDS.366 and bin88.fa_assembly.RAST.CDS.366_mRNA. Rhea 24299; KEGG R01993; MetaNetX MNXR97428.
- H2O + CMP -> Phosphate + Cytidine in the cytosol. Cytidine-5'-monophosphate phosphohydrolase (EC 3.1.3.5, 3.1.3.91), encoded by (bin88.fa_assembly.RAST.CDS.2089 and bin88.fa_assembly.RAST.CDS.2089_mRNA) or (bin88.fa_assembly.RAST.CDS.3019 and bin88.fa_assembly.RAST.CDS.3105_mRNA and bin88.fa_assembly.RAST.CDS.3019_mRNA and bin88.fa_assembly.RAST.CDS.999_mRNA and bin88.fa_assembly.RAST.CDS.3105 and bin88.fa_assembly.RAST.CDS.999). Rhea 29368, 29370; KEGG R00511; MetaNetX MNXR102034.
- L-Aspartate + Carbamoylphosphate -> Phosphate + H+ + N-Carbamoyl-L-aspartate in the cytosol. Carbamoyl-phosphate:L-aspartate carbamoyltransferase (EC 2.1.3.2), encoded by bin88.fa_assembly.RAST.CDS.249_mRNA and bin88.fa_assembly.RAST.CDS.56_mRNA and bin88.fa_assembly.RAST.CDS.56 and bin88.fa_assembly.RAST.CDS.249. Rhea 20016; KEGG R01397; MetaNetX MNXR96080.
- ATP + UDP <-> ADP + UTP in the cytosol. ATP:UDP phosphotransferase (EC 2.7.4.6), encoded by bin88.fa_assembly.RAST.CDS.1264 and bin88.fa_assembly.RAST.CDS.1264_mRNA. Rhea 25099, 25101; KEGG R00156; MetaNetX MNXR101935.
- H2O + UTP -> PPi + 2 H+ + UMP in the cytosol. Uridine triphosphate pyrophosphohydrolase (EC 3.6.1.19, 3.6.1.8), encoded by bin88.fa_assembly.RAST.CDS.2894 and bin88.fa_assembly.RAST.CDS.2894_mRNA. Rhea 29398, 29396; KEGG R00662; MetaNetX MNXR102055.
- H2O + UMP -> Phosphate + Uridine in the cytosol. Uridine 5'-monophosphate phosphohydrolase (EC 3.1.3.5), encoded by (bin88.fa_assembly.RAST.CDS.2089 and bin88.fa_assembly.RAST.CDS.2089_mRNA) or (bin88.fa_assembly.RAST.CDS.3019 and bin88.fa_assembly.RAST.CDS.3105_mRNA and bin88.fa_assembly.RAST.CDS.3019_mRNA and bin88.fa_assembly.RAST.CDS.999_mRNA and bin88.fa_assembly.RAST.CDS.3105 and bin88.fa_assembly.RAST.CDS.999). Rhea 29362; KEGG R00963; MetaNetX MNXR102032.
- ATP + H+ + UMP <-> ADP + UDP in the cytosol. ATP:UMP phosphotransferase (EC 2.7.4.4, 2.7.4.14, 2.7.4.22), encoded by bin88.fa_assembly.RAST.CDS.3064. Rhea 24401, 24403; KEGG R00158; MetaNetX MNXR105118.
- H2O + ATP + L-Glutamine + UTP -> ADP + Phosphate + L-Glutamate + CTP + 2 H+ in the cytosol. UTP:L-glutamine amido-ligase (ADP-forming) (EC 6.3.4.2), encoded by bin88.fa_assembly.RAST.CDS.2544_mRNA and bin88.fa_assembly.RAST.CDS.2544. Rhea 26429, 26427; KEGG R00573; MetaNetX MNXR96945.
- ATP + NH3 + UTP -> ADP + Phosphate + CTP + 2 H+ in the cytosol. UTP:ammonia ligase(ADP-forming) (EC 6.3.4.2), encoded by bin88.fa_assembly.RAST.CDS.2544_mRNA and bin88.fa_assembly.RAST.CDS.2544. Rhea 16600, 16598; KEGG R00571; MetaNetX MNXR96944.
- NAD + S-Dihydroorotate -> NADH + H+ + Orotate in the cytosol. (S)-dihydroorotate:NAD+ oxidoreductase (EC 1.3.1.14, 1.3.3.2), no gene assigned. Rhea 13516; KEGG R01869; MetaNetX MNXR97424.
- PRPP + Orotate -> PPi + H+ + Orotidylic acid in the cytosol. Orotidine-5'-phosphate:diphosphate phospho-alpha-D-ribosyl-transferase (EC 2.4.2.10), encoded by bin88.fa_assembly.RAST.CDS.456 and bin88.fa_assembly.RAST.CDS.456_mRNA. Rhea 10383; KEGG R01870; MetaNetX MNXR102231.
- H+ + Orotidylic acid -> CO2 + UMP in the cytosol. orotidine-5'-phosphate carboxy-lyase (UMP-forming) (EC 4.1.1.23), encoded by bin88.fa_assembly.RAST.CDS.1982_mRNA and bin88.fa_assembly.RAST.CDS.1982. Rhea 11599, 11597; KEGG R00965; MetaNetX MNXR102190.
- H2O + CMP -> ribose-5-phosphate + Cytosine in the cytosol. Cytidine-5'-monophosphate phosphoribohydrolase (EC 3.2.2.10), no gene assigned. Rhea 30078, 30076; KEGG R00510; MetaNetX MNXR106560.
- Cytosine + H2O + H+ -> NH3 + Uracil in the cytosol. Cytosine aminohydrolase (EC 3.5.4.1), no gene assigned. Rhea 20608, 20606; KEGG R00974; MetaNetX MNXR96927.
- Phosphate + Deoxyuridine <-> Uracil + deoxyribose-1-phosphate in the cytosol. deoxyuridine:orthophosphate 2-deoxy-D-ribosyltransferase (EC 2.4.2.23, 2.4.2.3, 2.4.2.1, 2.4.2.4), encoded by bin88.fa_assembly.RAST.CDS.2912 and bin88.fa_assembly.RAST.CDS.2912_mRNA. Rhea 22827; KEGG R02484; MetaNetX MNXR138258, MNXR97818.
- H2O + dTMP -> Phosphate + Thymidine in the cytosol. Thymidylate 5'-phosphohydrolase (EC 3.1.3.5, 3.1.3.35), encoded by (bin88.fa_assembly.RAST.CDS.2089 and bin88.fa_assembly.RAST.CDS.2089_mRNA) or (bin88.fa_assembly.RAST.CDS.3019 and bin88.fa_assembly.RAST.CDS.3105_mRNA and bin88.fa_assembly.RAST.CDS.3019_mRNA and bin88.fa_assembly.RAST.CDS.999_mRNA and bin88.fa_assembly.RAST.CDS.3105 and bin88.fa_assembly.RAST.CDS.999). Rhea 11083; KEGG R01569; MetaNetX MNXR102035.
- ATP + dUDP <-> ADP + dUTP in the cytosol. ATP:dUDP phosphotransferase (EC 2.7.4.6), encoded by bin88.fa_assembly.RAST.CDS.1264 and bin88.fa_assembly.RAST.CDS.1264_mRNA. Rhea 28583, 28585; KEGG R02331; MetaNetX MNXR101938.
- H2O + dUTP -> PPi + 2 H+ + dUMP in the cytosol. dUTP nucleotidohydrolase (EC 3.6.1.19, 3.6.1.23), encoded by bin88.fa_assembly.RAST.CDS.1238_mRNA and bin88.fa_assembly.RAST.CDS.1238 and bin88.fa_assembly.RAST.CDS.847_mRNA and bin88.fa_assembly.RAST.CDS.847. Rhea 10251, 10249; KEGG R02100; MetaNetX MNXR97822.
- ATP + H+ + dUMP <-> ADP + dUDP in the cytosol. ATP:dUMP phosphotransferase (EC 2.7.4.4, 2.7.4.9), encoded by bin88.fa_assembly.RAST.CDS.2628_mRNA and bin88.fa_assembly.RAST.CDS.2628. Rhea 30656, 30658; KEGG R02098; MetaNetX MNXR105160.
- H2O + dUMP -> Phosphate + Deoxyuridine in the cytosol. 2'-Deoxyuridine 5'-monophosphate phosphohydrolase (EC 3.1.3.5), encoded by (bin88.fa_assembly.RAST.CDS.2089 and bin88.fa_assembly.RAST.CDS.2089_mRNA) or (bin88.fa_assembly.RAST.CDS.3019 and bin88.fa_assembly.RAST.CDS.3105_mRNA and bin88.fa_assembly.RAST.CDS.3019_mRNA and bin88.fa_assembly.RAST.CDS.999_mRNA and bin88.fa_assembly.RAST.CDS.3105 and bin88.fa_assembly.RAST.CDS.999). Rhea 29358; KEGG R02102; MetaNetX MNXR102028.
- ATP + Deoxyuridine -> ADP + H+ + dUMP in the cytosol. ATP:deoxyuridine 5'-phosphotransferase (EC 2.7.1.21), no gene assigned. Rhea 28209, 28207; KEGG R02099; MetaNetX MNXR97817.
- NADPH + H+ + 5-10-Methylenetetrahydrofolate + dUMP <-> NADP + Tetrahydrofolate + dTMP in the cytosol. RXN-8850 (EC 2.1.1.148), encoded by bin88.fa_assembly.RAST.CDS.44_mRNA and bin88.fa_assembly.RAST.CDS.44. KEGG R06613.
- ATP + H+ + dTMP <-> ADP + dTDP in the cytosol. ATP:dTMP phosphotransferase (EC 2.7.4.13, 2.7.4.9, 2.7.4.12), encoded by bin88.fa_assembly.RAST.CDS.2628_mRNA and bin88.fa_assembly.RAST.CDS.2628. Rhea 13518, 13520; KEGG R02094; MetaNetX MNXR97804.
- ATP + dTDP <-> ADP + TTP in the cytosol. ATP:dTDP phosphotransferase (EC 2.7.4.6), encoded by bin88.fa_assembly.RAST.CDS.1264 and bin88.fa_assembly.RAST.CDS.1264_mRNA. Rhea 27683, 27685; KEGG R02093; MetaNetX MNXR141917, MNXR101937.